# Fatty acid metabolism - Listeria monocytogenes EGD (serotype 1/2a)
KEGG pathway lmod01212
Organism: Listeria monocytogenes EGD (serotype 1/2a) (Prokaryotes > Bacteria > Bacilli > Listeria)
Derived from the reference map by orthology, which does not show that the pathway is active here.
Class: Pathway map

## Fatty acid biosynthesis, elongation (module M00083, complete in this genome)
1. Acetyl-[acyl-carrier protein] + Malonyl-[acyl-carrier protein] => Acetoacetyl-[acp]. Acetyl-[acyl-carrier protein] + Malonyl-[acyl-carrier protein] <=> Acetoacetyl-[acp] + CO2 + Acyl-carrier protein (R04355, EC 2.3.1.179). Catalysed by 3-oxoacyl-[acyl-carrier-protein] synthase II: LMON_2277.
2. Acetoacetyl-[acp] => (3R)-3-Hydroxybutanoyl-[acyl-carrier protein]. (3R)-3-Hydroxybutanoyl-[acyl-carrier protein] + NADP+ <=> Acetoacetyl-[acp] + NADPH + H+ (R04533, EC 1.1.1.100). Catalysed by 3-oxoacyl-[acyl-carrier protein] reductase: fabG (LMON_1875).
3. (3R)-3-Hydroxybutanoyl-[acyl-carrier protein] => But-2-enoyl-[acyl-carrier protein]. (3R)-3-Hydroxybutanoyl-[acyl-carrier protein] <=> But-2-enoyl-[acyl-carrier protein] + H2O (R04428, EC 4.2.1.59). Catalysed by 3-hydroxyacyl-[acyl-carrier-protein] dehydratase: fabZ (LMON_2537).
4. But-2-enoyl-[acyl-carrier protein] => Butyryl-[acp]. Butyryl-[acp] + NAD+ <=> But-2-enoyl-[acyl-carrier protein] + NADH + H+ (R04429, EC 1.3.1.9). Catalysed by enoyl-[acyl-carrier protein] reductase I: LMON_0977; enoyl-[acyl-carrier protein] reductase II: LMON_0818. Alternatively: Butyryl-[acp] + NADP+ <=> But-2-enoyl-[acyl-carrier protein] + NADPH + H+ (R04430, EC 1.3.1.10, 1.3.1.104). Catalysed by enoyl-[acyl-carrier protein] reductase I: LMON_0977; enoyl-[acyl-carrier protein] reductase III: LMON_1755.
5. Butyryl-[acp] + Malonyl-[acyl-carrier protein] => 3-Oxohexanoyl-[acp]. Butyryl-[acp] + Malonyl-[acyl-carrier protein] <=> 3-Oxohexanoyl-[acp] + CO2 + Acyl-carrier protein (R04952, EC 2.3.1.179). Catalysed by 3-oxoacyl-[acyl-carrier-protein] synthase II: LMON_2277.
6. 3-Oxohexanoyl-[acp] => (3R)-3-Hydroxyhexanoyl-[acyl-carrier protein]. (3R)-3-Hydroxyhexanoyl-[acyl-carrier protein] + NADP+ <=> 3-Oxohexanoyl-[acp] + NADPH + H+ (R04953, EC 1.1.1.100). Catalysed by 3-oxoacyl-[acyl-carrier protein] reductase: fabG.
7. (3R)-3-Hydroxyhexanoyl-[acyl-carrier protein] => trans-Hex-2-enoyl-[acp]. (3R)-3-Hydroxyhexanoyl-[acyl-carrier protein] <=> trans-Hex-2-enoyl-[acp] + H2O (R04954, EC 4.2.1.59). Catalysed by 3-hydroxyacyl-[acyl-carrier-protein] dehydratase: fabZ.
8. trans-Hex-2-enoyl-[acp] => Hexanoyl-[acp]. Hexanoyl-[acp] + NAD+ <=> trans-Hex-2-enoyl-[acp] + NADH + H+ (R04955, EC 1.3.1.9). Catalysed by enoyl-[acyl-carrier protein] reductase I: LMON_0977; enoyl-[acyl-carrier protein] reductase II: LMON_0818. Alternatively: Hexanoyl-[acp] + NADP+ <=> trans-Hex-2-enoyl-[acp] + NADPH + H+ (R04956, EC 1.3.1.10, 1.3.1.104). Catalysed by enoyl-[acyl-carrier protein] reductase I: LMON_0977; enoyl-[acyl-carrier protein] reductase III: LMON_1755.
9. Hexanoyl-[acp] + Malonyl-[acyl-carrier protein] => 3-Oxooctanoyl-[acp]. Hexanoyl-[acp] + Malonyl-[acyl-carrier protein] <=> 3-Oxooctanoyl-[acp] + CO2 + Acyl-carrier protein (R04957, EC 2.3.1.179). Catalysed by 3-oxoacyl-[acyl-carrier-protein] synthase II: LMON_2277.
10. 3-Oxooctanoyl-[acp] => (3R)-3-Hydroxyoctanoyl-[acyl-carrier protein]. (3R)-3-Hydroxyoctanoyl-[acyl-carrier protein] + NADP+ <=> 3-Oxooctanoyl-[acp] + NADPH + H+ (R04536, EC 1.1.1.100). Catalysed by 3-oxoacyl-[acyl-carrier protein] reductase: fabG.
11. (3R)-3-Hydroxyoctanoyl-[acyl-carrier protein] => trans-Oct-2-enoyl-[acp]. (3R)-3-Hydroxyoctanoyl-[acyl-carrier protein] <=> trans-Oct-2-enoyl-[acp] + H2O (R04537, EC 4.2.1.59). Catalysed by 3-hydroxyacyl-[acyl-carrier-protein] dehydratase: fabZ.
12. trans-Oct-2-enoyl-[acp] => Octanoyl-[acp]. Octanoyl-[acp] + NAD+ <=> trans-Oct-2-enoyl-[acp] + NADH + H+ (R04958, EC 1.3.1.9). Catalysed by enoyl-[acyl-carrier protein] reductase I: LMON_0977; enoyl-[acyl-carrier protein] reductase II: LMON_0818. Alternatively: Octanoyl-[acp] + NADP+ <=> trans-Oct-2-enoyl-[acp] + NADPH + H+ (R04959, EC 1.3.1.10, 1.3.1.104). Catalysed by enoyl-[acyl-carrier protein] reductase I: LMON_0977; enoyl-[acyl-carrier protein] reductase III: LMON_1755.
13. Octanoyl-[acp] + Malonyl-[acyl-carrier protein] => 3-Oxodecanoyl-[acp]. Octanoyl-[acp] + Malonyl-[acyl-carrier protein] <=> 3-Oxodecanoyl-[acp] + CO2 + Acyl-carrier protein (R04960, EC 2.3.1.179). Catalysed by 3-oxoacyl-[acyl-carrier-protein] synthase II: LMON_2277.
14. 3-Oxodecanoyl-[acp] => (3R)-3-Hydroxydecanoyl-[acyl-carrier protein]. (3R)-3-Hydroxydecanoyl-[acyl-carrier protein] + NADP+ <=> 3-Oxodecanoyl-[acp] + NADPH (R04534, EC 1.1.1.100). Catalysed by 3-oxoacyl-[acyl-carrier protein] reductase: fabG.
15. (3R)-3-Hydroxydecanoyl-[acyl-carrier protein] => trans-Dec-2-enoyl-[acp]. (3R)-3-Hydroxydecanoyl-[acyl-carrier protein] <=> trans-Dec-2-enoyl-[acp] + H2O (R04535, EC 4.2.1.59). Catalysed by 3-hydroxyacyl-[acyl-carrier-protein] dehydratase: fabZ.
16. trans-Dec-2-enoyl-[acp] => Decanoyl-[acp]. Decanoyl-[acp] + NAD+ <=> trans-Dec-2-enoyl-[acp] + NADH + H+ (R04961, EC 1.3.1.9). Catalysed by enoyl-[acyl-carrier protein] reductase I: LMON_0977; enoyl-[acyl-carrier protein] reductase II: LMON_0818. Alternatively: Decanoyl-[acp] + NADP+ <=> trans-Dec-2-enoyl-[acp] + NADPH + H+ (R04962, EC 1.3.1.10, 1.3.1.104). Catalysed by enoyl-[acyl-carrier protein] reductase I: LMON_0977; enoyl-[acyl-carrier protein] reductase III: LMON_1755.
17. Decanoyl-[acp] + Malonyl-[acyl-carrier protein] => 3-Oxododecanoyl-[acp]. Decanoyl-[acp] + Malonyl-[acyl-carrier protein] <=> 3-Oxododecanoyl-[acp] + CO2 + Acyl-carrier protein (R04963, EC 2.3.1.179). Catalysed by 3-oxoacyl-[acyl-carrier-protein] synthase II: LMON_2277.
18. 3-Oxododecanoyl-[acp] => (3R)-3-Hydroxydodecanoyl-[acyl-carrier protein]. (3R)-3-Hydroxydodecanoyl-[acyl-carrier protein] + NADP+ <=> 3-Oxododecanoyl-[acp] + NADPH + H+ (R04964, EC 1.1.1.100). Catalysed by 3-oxoacyl-[acyl-carrier protein] reductase: fabG.
19. (3R)-3-Hydroxydodecanoyl-[acyl-carrier protein] => trans-Dodec-2-enoyl-[acp]. (3R)-3-Hydroxydodecanoyl-[acyl-carrier protein] <=> trans-Dodec-2-enoyl-[acp] + H2O (R04965, EC 4.2.1.59). Catalysed by 3-hydroxyacyl-[acyl-carrier-protein] dehydratase: fabZ.
20. trans-Dodec-2-enoyl-[acp] => Dodecanoyl-[acyl-carrier protein]. Dodecanoyl-[acyl-carrier protein] + NAD+ <=> trans-Dodec-2-enoyl-[acp] + NADH + H+ (R04724, EC 1.3.1.9). Catalysed by enoyl-[acyl-carrier protein] reductase I: LMON_0977; enoyl-[acyl-carrier protein] reductase II: LMON_0818. Alternatively: Dodecanoyl-[acyl-carrier protein] + NADP+ <=> trans-Dodec-2-enoyl-[acp] + NADPH + H+ (R04725, EC 1.3.1.10, 1.3.1.104). Catalysed by enoyl-[acyl-carrier protein] reductase I: LMON_0977; enoyl-[acyl-carrier protein] reductase III: LMON_1755.
21. Dodecanoyl-[acyl-carrier protein] + Malonyl-[acyl-carrier protein] => 3-Oxotetradecanoyl-[acp]. Dodecanoyl-[acyl-carrier protein] + Malonyl-[acyl-carrier protein] <=> 3-Oxotetradecanoyl-[acp] + CO2 + Acyl-carrier protein (R04726, EC 2.3.1.179). Catalysed by 3-oxoacyl-[acyl-carrier-protein] synthase II: LMON_2277.
22. 3-Oxotetradecanoyl-[acp] => (3R)-3-Hydroxytetradecanoyl-[acyl-carrier protein]. (3R)-3-Hydroxytetradecanoyl-[acyl-carrier protein] + NADP+ <=> 3-Oxotetradecanoyl-[acp] + NADPH + H+ (R04566, EC 1.1.1.100). Catalysed by 3-oxoacyl-[acyl-carrier protein] reductase: fabG.
23. (3R)-3-Hydroxytetradecanoyl-[acyl-carrier protein] => trans-Tetradec-2-enoyl-[acp]. (3R)-3-Hydroxytetradecanoyl-[acyl-carrier protein] <=> trans-Tetradec-2-enoyl-[acp] + H2O (R04568, EC 4.2.1.59). Catalysed by 3-hydroxyacyl-[acyl-carrier-protein] dehydratase: fabZ.
24. trans-Tetradec-2-enoyl-[acp] => Tetradecanoyl-[acp]. Tetradecanoyl-[acp] + NAD+ <=> trans-Tetradec-2-enoyl-[acp] + NADH + H+ (R04966, EC 1.3.1.9). Catalysed by enoyl-[acyl-carrier protein] reductase I: LMON_0977; enoyl-[acyl-carrier protein] reductase II: LMON_0818. Alternatively: Tetradecanoyl-[acp] + NADP+ <=> trans-Tetradec-2-enoyl-[acp] + NADPH + H+ (R04967, EC 1.3.1.10, 1.3.1.104). Catalysed by enoyl-[acyl-carrier protein] reductase I: LMON_0977; enoyl-[acyl-carrier protein] reductase III: LMON_1755.
25. Tetradecanoyl-[acp] + Malonyl-[acyl-carrier protein] => 3-Oxohexadecanoyl-[acp]. Tetradecanoyl-[acp] + Malonyl-[acyl-carrier protein] <=> 3-Oxohexadecanoyl-[acp] + CO2 + Acyl-carrier protein (R04968, EC 2.3.1.179). Catalysed by 3-oxoacyl-[acyl-carrier-protein] synthase II: LMON_2277.
26. 3-Oxohexadecanoyl-[acp] => (3R)-3-Hydroxypalmitoyl-[acyl-carrier protein]. (3R)-3-Hydroxypalmitoyl-[acyl-carrier protein] + NADP+ <=> 3-Oxohexadecanoyl-[acp] + NADPH + H+ (R04543, EC 1.1.1.100). Catalysed by 3-oxoacyl-[acyl-carrier protein] reductase: fabG.
27. (3R)-3-Hydroxypalmitoyl-[acyl-carrier protein] => trans-Hexadec-2-enoyl-[acp]. (3R)-3-Hydroxypalmitoyl-[acyl-carrier protein] <=> trans-Hexadec-2-enoyl-[acp] + H2O (R04544, EC 4.2.1.59). Catalysed by 3-hydroxyacyl-[acyl-carrier-protein] dehydratase: fabZ.
28. trans-Hexadec-2-enoyl-[acp] => Hexadecanoyl-[acp]. Hexadecanoyl-[acp] + NAD+ <=> trans-Hexadec-2-enoyl-[acp] + NADH + H+ (R04969, EC 1.3.1.9). Catalysed by enoyl-[acyl-carrier protein] reductase I: LMON_0977; enoyl-[acyl-carrier protein] reductase II: LMON_0818. Alternatively: Hexadecanoyl-[acp] + NADP+ <=> trans-Hexadec-2-enoyl-[acp] + NADPH + H+ (R04970, EC 1.3.1.10, 1.3.1.104). Catalysed by enoyl-[acyl-carrier protein] reductase I: LMON_0977; enoyl-[acyl-carrier protein] reductase III: LMON_1755.

## Fatty acid biosynthesis, initiation (module M00082, complete in this genome)
1. Acetyl-CoA => Malonyl-CoA. ATP + Acetyl-CoA + HCO3- <=> ADP + Orthophosphate + Malonyl-CoA (R00742, EC 6.4.1.2). Catalysed by acetyl-CoA carboxylase, biotin carboxylase subunit: LMON_1420; acetyl-CoA carboxylase carboxyl transferase subunit alpha: accA (LMON_1639); acetyl-CoA carboxylase carboxyl transferase subunit beta: accD (LMON_1640); acetyl-CoA carboxylase biotin carboxyl carrier protein: LMON_1419.
2. Malonyl-CoA => Malonyl-[acyl-carrier protein]. Malonyl-CoA + Acyl-carrier protein <=> CoA + Malonyl-[acyl-carrier protein] (R01626, EC 2.3.1.39). Catalysed by [acyl-carrier-protein] S-malonyltransferase: fabD (LMON_1876).
3. From the substrate of step 1: Acetyl-CoA => Acetyl-[acyl-carrier protein]. Reaction R01624. No gene is listed for this step.
4. Acetyl-[acyl-carrier protein] + Malonyl-[acyl-carrier protein] => Acetoacetyl-[acp]. Reaction R04355 (LMON_2277), as in step 1 of module M00083.
  Alternative to steps 3-4: Acetyl-CoA + Malonyl-[acyl-carrier protein] => Acetoacetyl-[acp]. Acetyl-CoA + Malonyl-[acyl-carrier protein] <=> Acetoacetyl-[acp] + CoA + CO2 (R10707, EC 2.3.1.180). Catalysed by 3-oxoacyl-[acyl-carrier-protein] synthase III: LMON_2278.

## Further reactions
  3-Oxohexanoyl-CoA <=> Butanoyl-CoA + Acetyl-CoA. Acetyl-CoA + Butanoyl-CoA <=> CoA + 3-Oxohexanoyl-CoA (R01177, EC 2.3.1.9). Catalysed by acetyl-CoA C-acetyltransferase: LMON_1477.
  Acetoacetyl-CoA <=> Acetyl-CoA. 2 Acetyl-CoA <=> CoA + Acetoacetyl-CoA (R00238, EC 2.3.1.9). Catalysed by acetyl-CoA C-acetyltransferase: LMON_1477.
  Hexadecanoyl-[acp] => 3-Oxostearoyl-[acp]. Hexadecanoyl-[acp] + Malonyl-[acyl-carrier protein] <=> 3-Oxostearoyl-[acp] + Acyl-carrier protein + CO2 (R07762, EC 2.3.1.179). Catalysed by 3-oxoacyl-[acyl-carrier-protein] synthase II: LMON_2277.
  3-Oxostearoyl-[acp] => (3R)-3-Hydroxyoctadecanoyl-[acyl-carrier protein]. 3-Oxostearoyl-[acp] + NADPH + H+ <=> (3R)-3-Hydroxyoctadecanoyl-[acyl-carrier protein] + NADP+ (R07763, EC 1.1.1.100). Catalysed by 3-oxoacyl-[acyl-carrier protein] reductase: fabG.
  (3R)-3-Hydroxyoctadecanoyl-[acyl-carrier protein] => (2E)-Octadecenoyl-[acp]. (3R)-3-Hydroxyoctadecanoyl-[acyl-carrier protein] <=> (2E)-Octadecenoyl-[acp] + H2O (R07764, EC 2.3.1.-, 4.2.1.-). Catalysed by 3-hydroxyacyl-[acyl-carrier-protein] dehydratase: fabZ.
  (2E)-Octadecenoyl-[acp] => Octadecanoyl-[acyl-carrier protein]. (2E)-Octadecenoyl-[acp] + NADH + H+ <=> Octadecanoyl-[acyl-carrier protein] + NAD+ (R07765, EC 1.3.1.9). Catalysed by enoyl-[acyl-carrier protein] reductase I: LMON_0977; enoyl-[acyl-carrier protein] reductase II: LMON_0818.

## Modules complete in this genome
  Fatty acid biosynthesis, initiation (M00082)
  Fatty acid biosynthesis, elongation (M00083)
